tricarboxylic acid cycle in Arabidopsis thaliana
Subsystem of Arnold2014_fum2_Cold_Loopless_100220 (HAHerrmann/FluxSamplingCol0Fum2), a genome-scale metabolic model of Arabidopsis thaliana. It holds 5 reactions and 16 genes.

1. iCit dehydrogenase, EC 1.1.1.41
   NAD+ + Isocitrate → alpha-Ketoglutarate, 2-Oxoglutarate + NADH + CO2, carbon dioxide  (mitochondrion)
   Genes: (IDH1 [AT4G35260] or IDH2 [AT2G17130] or IDH-III [AT4G35650]) and (IDH-V [AT5G03290] or IDH-VI [AT3G09810]) Closed in the default model.

2. KG dehydrogenase, EC 1.2.4.2
   Lipoamide + alpha-Ketoglutarate, 2-Oxoglutarate + H+, proton → CO2, carbon dioxide + Succinyldihydrolipoamide  (mitochondrion)
   Genes: 2*(AT5G65750 or AT3G55410)

3. DHL succinyltransferase, EC 2.3.1.61
   CoA + Succinyldihydrolipoamide → Dihydrolipoamide + Succinyl-CoA  (mitochondrion)
   Genes: 3*(AT5G55070 or AT4G26910) Closed in the default model.

4. SCA-CoA ligase, EC 6.2.1.5
   Succinyl-CoA + Orthophosphate + ADP → CoA + Succinate + ATP  (mitochondrion)
   Genes: (AT5G08300 or AT5G23250) and AT2G20420

5. Fum hydratase, EC 4.2.1.2
   Fumarate + H2O, water → Malate  (mitochondrion)
   Genes: FUM1 [AT2G47510] or FUM2 [AT5G50950] Closed in the default model.

Genes: IDH1, IDH2, IDH-III, IDH-V, IDH-VI, 2*, AT5G65750, AT3G55410, 3*, AT5G55070, AT4G26910, AT5G08300, AT5G23250, AT2G20420, FUM1, FUM2